Metabolic pathways - Bacillus inaquosorum (part 6 of 8)
KEGG pathway biq01100
Organism: Bacillus inaquosorum (Prokaryotes > Bacteria > Bacilli > Bacillus)
Genes are placed on KEGG's reference pathway by orthology. The organism may not use every step.

Further reactions:
Acetyl adenylate <=> Acetyl-CoA. Acetyl adenylate + CoA <=> AMP + Acetyl-CoA (R00236, EC 6.2.1.1). Catalysed by acetyl-CoA synthetase: AN935_14805, AN935_14870.
Acetaldehyde <=> Acetate. Acetaldehyde + NAD+ + H2O <=> Acetate + NADH + H+ (R00710, EC 1.2.1.3). Catalysed by aldehyde dehydrogenase (NAD+): AN935_10235, AN935_19215, AN935_19665, AN935_20295.
Pyruvate <=> Acetyl phosphate. Pyruvate + Orthophosphate + Oxygen <=> Acetyl phosphate + Hydrogen peroxide + CO2 (R00207, EC 1.2.3.3). Catalysed by pyruvate oxidase: AN935_02245.
Acetyl phosphate <=> Acetate. Acetyl phosphate + H2O <=> Acetate + Orthophosphate (R00317, EC 3.6.1.7). Catalysed by acylphosphatase: AN935_03990.
Pyruvate <=> Acetyl-CoA. Pyruvate + CoA + NAD+ <=> Acetyl-CoA + CO2 + NADH + H+ (R00209, EC 1.2.1.104). Catalysed by pyruvate dehydrogenase E1 component subunit alpha: AN935_07610; pyruvate dehydrogenase E1 component subunit beta: AN935_07615; dihydrolipoyl dehydrogenase: acoL, AN935_07625, AN935_11880; pyruvate dehydrogenase E2 component (dihydrolipoyllysine-residue acetyltransferase): AN935_04200, AN935_07620.
Pyruvate <=> (S)-Lactate. (S)-Lactate + NAD+ <=> Pyruvate + NADH + H+ (R00703, EC 1.1.1.27). Catalysed by L-lactate dehydrogenase: AN935_01570.
Pyruvate <=> L-Cysteine. L-Cysteine + H2O <=> Hydrogen sulfide + Pyruvate + Ammonia (R00782, EC 4.4.1.1, 4.4.1.13). Catalysed by cysteine-S-conjugate beta-lyase: AN935_06175; cysteine-S-conjugate beta-lyase: AN935_15775; cystathionine gamma-lyase / homocysteine desulfhydrase: AN935_13310.
L-Cystine <=> Thiocysteine. L-Cystine + H2O <=> Pyruvate + Ammonia + Thiocysteine (R02408, EC 4.4.1.1, 4.4.1.13). Catalysed by cysteine-S-conjugate beta-lyase: AN935_06175; cysteine-S-conjugate beta-lyase: AN935_15775; cystathionine gamma-lyase / homocysteine desulfhydrase: AN935_13310.
L-Cysteate <=> 3-Sulfopyruvate. L-Cysteate + 2-Oxoglutarate <=> 3-Sulfopyruvate + L-Glutamate (R02433, EC 2.6.1.1). Catalysed by aspartate aminotransferase: AN935_10890; aspartate aminotransferase: AN935_05010.
Pyruvate <=> D-Alanine. D-Alanine + 2-Oxoglutarate <=> Pyruvate + D-Glutamate (R01148, EC 2.6.1.21). Catalysed by D-alanine transaminase: AN935_05055.
D-Alanine <=> D-Alanyl-D-alanine. ATP + 2 D-Alanine <=> ADP + Orthophosphate + D-Alanyl-D-alanine (R01150, EC 6.3.2.4). Catalysed by D-alanine-D-alanine ligase: ddl (AN935_02370).
D-Alanine <=> O-D-Alanyl-poly(ribitol phosphate). ATP + D-Alanine + Poly(ribitol phosphate) <=> AMP + Diphosphate + O-D-Alanyl-poly(ribitol phosphate) (R02718, EC 6.1.1.13). Catalysed by D-alanine--poly(phosphoribitol) ligase subunit 1: AN935_19500; D-alanine--poly(phosphoribitol) ligase subunit 2: AN935_19510.
Pyruvate <=> D-Alanine. D-Amino acid + Pyruvate <=> 2-Oxo acid + D-Alanine (R01344, EC 2.6.1.21). Catalysed by D-alanine transaminase: AN935_05055.
L-Cysteine <=> D-Cysteine (R00903, EC 5.1.1.10). Catalysed by amino-acid racemase: AN935_17320.
3-Sulfinylpyruvate <=> 3-Sulfino-L-alanine. 3-Sulfino-L-alanine + 2-Oxoglutarate <=> 3-Sulfinylpyruvate + L-Glutamate (R02619, EC 2.6.1.1). Catalysed by aspartate aminotransferase: AN935_10890; aspartate aminotransferase: AN935_05010.
3-Sulfino-L-alanine <=> L-Cysteine. L-Cysteine + Oxygen <=> 3-Sulfino-L-alanine (R00893, EC 1.13.11.20). Catalysed by cysteine dioxygenase: AN935_15600.
L-Cysteine + [Enzyme]-cysteine <=> [Enzyme]-S-sulfanylcysteine. [Enzyme]-cysteine + L-Cysteine <=> [Enzyme]-S-sulfanylcysteine + L-Alanine (R07460, EC 2.8.1.7). Catalysed by cysteine desulfurase: AN935_13450, AN935_13650, AN935_14820.
Taurine <=> Sulfoacetaldehyde. Taurine + Pyruvate <=> Sulfoacetaldehyde + L-Alanine (R05652, EC 2.6.1.77). Catalysed by taurine-pyruvate aminotransferase: AN935_04845.
Mercaptopyruvate <=> L-Cysteine. L-Cysteine + 2-Oxoglutarate <=> Mercaptopyruvate + Glutamate (R00896, EC 2.6.1.1). Catalysed by aspartate aminotransferase: AN935_10890; aspartate aminotransferase: AN935_05010.
Phosphoenolpyruvate <=> Pyruvate. Nucleoside triphosphate + Pyruvate <=> NDP + Phosphoenolpyruvate (R02320, EC 2.7.1.40). Catalysed by pyruvate kinase: AN935_14600.
Oxaloacetate <=> L-Aspartate. L-Aspartate + H2O + Oxygen <=> Oxaloacetate + Ammonia + Hydrogen peroxide (R00357, EC 1.4.3.16, 1.4.3.2). Catalysed by L-aspartate oxidase: AN935_13645; L-amino-acid oxidase: AN935_09885.
2-Oxoglutarate <=> Succinyl-CoA. 2-Oxoglutarate + CoA + NAD+ <=> Succinyl-CoA + CO2 + NADH + H+ (R08549, EC 1.2.1.105). Catalysed by 2-oxoglutarate dehydrogenase E1 component: AN935_10265; dihydrolipoyl dehydrogenase: acoL, AN935_07625, AN935_11880; 2-oxoglutarate dehydrogenase E2 component (dihydrolipoamide succinyltransferase): AN935_10260.
D-Glutamate <=> D-Glutamine. D-Glutamine + H2O <=> D-Glutamate + Ammonia (R01579, EC 3.5.1.2). Catalysed by glutaminase: AN935_01245, AN935_07745; phosphoribosylformylglycinamidine synthase subunit PurQ / glutaminase: AN935_03320.
L-Glutamine <=> D-Glutamine (R00579, EC 5.1.1.10). Catalysed by amino-acid racemase: AN935_17320.
2-Hydroxy-6-oxoocta-2,4,7-trienoate <=> 3-Vinylcatechol. 3-Vinylcatechol + Oxygen <=> 2-Hydroxy-6-oxoocta-2,4,7-trienoate (R05404, EC 1.13.11.2). Catalysed by catechol 2,3-dioxygenase: AN935_04275.
2-Methylpropanoyl-CoA <=> 2-Methylprop-2-enoyl-CoA. 2-Methylpropanoyl-CoA + Acceptor <=> 2-Methylprop-2-enoyl-CoA + Reduced acceptor (R02661, EC 1.3.8.1). Catalysed by butyryl-CoA dehydrogenase: AN935_18815.
(S)-Methylmalonate semialdehyde <=> Propanoyl-CoA. (S)-Methylmalonate semialdehyde + CoA + NAD+ <=> Propanoyl-CoA + CO2 + NADH + H+ (R00935, EC 1.2.1.27). Catalysed by malonate-semialdehyde dehydrogenase (acetylating) / methylmalonate-semialdehyde dehydrogenase: AN935_20225.
(S)-Methylmalonate semialdehyde <=> Methylmalonate. (S)-Methylmalonate semialdehyde + NAD+ + H2O <=> Methylmalonate + NADH + H+ (R03869, EC 1.2.1.3). Catalysed by aldehyde dehydrogenase (NAD+): AN935_10235, AN935_19215, AN935_19665, AN935_20295.
(S)-Methylmalonate semialdehyde <=> L-3-Aminoisobutanoate. L-3-Aminoisobutanoate + 2-Oxoglutarate <=> (S)-Methylmalonate semialdehyde + L-Glutamate (R04188, EC 2.6.1.22). Catalysed by 4-aminobutyrate aminotransferase / (S)-3-amino-2-methylpropionate transaminase / 5-aminovalerate transaminase: AN935_02020.
2-Methylpropanoyl-CoA <=> [Dihydrolipoyllysine-residue (2-methylpropanoyl)transferase] S-(2-methylpropanoyl)dihydrolipoyllysine. 2-Methylpropanoyl-CoA + Enzyme N6-(dihydrolipoyl)lysine <=> CoA + [Dihydrolipoyllysine-residue (2-methylpropanoyl)transferase] S-(2-methylpropanoyl)dihydrolipoyllysine (R02662, EC 2.3.1.168). Catalysed by 2-oxoisovalerate dehydrogenase E2 component (dihydrolipoyl transacylase): AN935_11865.
D-Phenylalanine <=> Phenylpyruvate. D-Phenylalanine + 2-Oxoglutarate <=> Phenylpyruvate + D-Glutamate (R01582, EC 2.6.1.21). Catalysed by D-alanine transaminase: AN935_05055.
L-Phenylalanine <=> Phenylpyruvate. L-Phenylalanine + H2O + Oxygen <=> Phenylpyruvate + Ammonia + Hydrogen peroxide (R00689, EC 1.4.3.2). Catalysed by L-amino-acid oxidase: AN935_09885.
4-Hydroxyphenylacetate <=> 3,4-Dihydroxyphenylacetate. 4-Hydroxyphenylacetate + Oxygen + NADH + H+ <=> 3,4-Dihydroxyphenylacetate + NAD+ + H2O (R02698, EC 1.14.14.9). Catalysed by 4-hydroxyphenylacetate 3-monooxygenase: AN935_09720.
4-Hydroxy-3-methoxy-benzaldehyde <=> Vanillate. 4-Hydroxy-3-methoxy-benzaldehyde + NAD+ + H2O <=> Vanillate + NADH + H+ (R05699, EC 1.2.1.67). Catalysed by vanillin dehydrogenase: AN935_03865.
Itaconate <=> Itaconyl-CoA. ATP + Itaconate + CoA <=> ADP + Orthophosphate + Itaconyl-CoA (R02404, EC 6.2.1.5). Catalysed by succinyl-CoA synthetase alpha subunit: AN935_08400; succinyl-CoA synthetase beta subunit: sucC.
Glycerone phosphate <=> Methylglyoxal. Glycerone phosphate <=> Methylglyoxal + Orthophosphate (R01016, EC 4.2.3.3). Catalysed by methylglyoxal synthase: AN935_10945.
Glycerone phosphate <=> 2-Deoxy-5-keto-D-gluconic acid 6-phosphate. 2-Deoxy-5-keto-D-gluconic acid 6-phosphate <=> 3-Oxopropanoate + Glycerone phosphate (R05378, EC 4.1.2.29). Catalysed by 6-phospho-5-dehydro-2-deoxy-D-gluconate aldolase: AN935_20180.
2-Deoxy-5-keto-D-gluconic acid 6-phosphate <=> 2-Deoxy-5-keto-D-gluconic acid. 2-Deoxy-5-keto-D-gluconic acid + ATP <=> 2-Deoxy-5-keto-D-gluconic acid 6-phosphate + ADP (R05661, EC 2.7.1.92). Catalysed by 5-dehydro-2-deoxygluconokinase: AN935_20215.
D-Ribulose 5-phosphate <=> D-Ribitol 5-phosphate. D-Ribitol 5-phosphate + NADP+ <=> D-Ribulose 5-phosphate + NADPH + H+ (R01525, EC 1.1.1.405). Catalysed by ribitol-5-phosphate 2-dehydrogenase (NADP+): AN935_18030.
D-Ribulose 5-phosphate <=> D-Ribulose. ATP + D-Ribulose <=> ADP + D-Ribulose 5-phosphate (R01526, EC 2.7.1.16). Catalysed by L-ribulokinase: AN935_14405.
GTP <=> Guanosine 3'-diphosphate 5'-triphosphate. ATP + GTP <=> AMP + Guanosine 3'-diphosphate 5'-triphosphate (R00429, EC 2.7.6.5). Catalysed by GTP diphosphokinase / guanosine-3',5'-bis(diphosphate) 3'-diphosphatase: AN935_13500; GTP pyrophosphokinase: AN935_06025, AN935_19480.
Guanosine 3',5'-bis(diphosphate) <=> GDP. Guanosine 3',5'-bis(diphosphate) + H2O <=> GDP + Diphosphate (R00336, EC 3.1.7.2). Catalysed by GTP diphosphokinase / guanosine-3',5'-bis(diphosphate) 3'-diphosphatase: AN935_13500.
GDP <=> GTP. GTP + Pyruvate <=> GDP + Phosphoenolpyruvate (R00430, EC 2.7.1.40). Catalysed by pyruvate kinase: AN935_14600.
Guanine <=> GMP. GMP + Diphosphate <=> Guanine + 5-Phospho-alpha-D-ribose 1-diphosphate (R01229, EC 2.4.2.22, 2.4.2.8). Catalysed by hypoxanthine phosphoribosyltransferase: AN935_00340; xanthine phosphoribosyltransferase: AN935_10735.
Xanthine <=> Xanthosine 5'-phosphate. Xanthosine 5'-phosphate + Diphosphate <=> Xanthine + 5-Phospho-alpha-D-ribose 1-diphosphate (R02142, EC 2.4.2.22, 2.4.2.8). Catalysed by hypoxanthine phosphoribosyltransferase: AN935_00340; xanthine phosphoribosyltransferase: AN935_10735.
Xanthosine 5'-phosphate <=> Xanthosine. Xanthosine 5'-phosphate + H2O <=> Xanthosine + Orthophosphate (R02719, EC 3.1.3.5). Catalysed by 5'-nucleotidase: AN935_16240; 2',3'-cyclic-nucleotide 2'-phosphodiesterase / 3'-nucleotidase / 5'-nucleotidase: cpdB.
Xanthosine <=> Xanthine. Xanthosine + Orthophosphate <=> Xanthine + alpha-D-Ribose 1-phosphate (R02297, EC 2.4.2.1). Catalysed by purine-nucleoside phosphorylase: AN935_11575; purine-nucleoside phosphorylase: AN935_10405.
dGTP <=> dGMP. dGTP + H2O <=> dGMP + Diphosphate (R01855, EC 3.6.1.-). Catalysed by XTP/dITP diphosphohydrolase: AN935_14170.
Deoxyguanosine <=> dGMP. ATP + Deoxyguanosine <=> ADP + dGMP (R01967, EC 2.7.1.113). Catalysed by deoxyguanosine kinase: AN935_00050.
Deoxyguanosine <=> dGMP. dGMP + H2O <=> Deoxyguanosine + Orthophosphate (R01968, EC 3.1.3.5). Catalysed by 5'-nucleotidase: AN935_16240; 2',3'-cyclic-nucleotide 2'-phosphodiesterase / 3'-nucleotidase / 5'-nucleotidase: cpdB.
Deoxyguanosine <=> Guanine. Deoxyguanosine + Orthophosphate <=> Guanine + 2-Deoxy-D-ribose 1-phosphate (R01969, EC 2.4.2.1). Catalysed by purine-nucleoside phosphorylase: AN935_11575; purine-nucleoside phosphorylase: AN935_10405.
Dihydrofolate <=> Folate. Dihydrofolate + NAD+ <=> Folate + NADH + H+ (R02235, EC 1.5.1.3). Catalysed by dihydrofolate reductase: AN935_10600.
Folate <=> Tetrahydrofolate. Tetrahydrofolate + 2 NAD+ <=> Folate + 2 NADH + 2 H+ (R00937, EC 1.5.1.3). Catalysed by dihydrofolate reductase: AN935_10600.
Tetrahydrofolate <=> 10-Formyltetrahydrofolate. 10-Formyltetrahydrofolate + H2O <=> Formate + Tetrahydrofolate (R00944, EC 3.5.1.10). Catalysed by formyltetrahydrofolate deformylase: AN935_06820.
Folinic acid <=> 5,10-Methenyltetrahydrofolate. ATP + Folinic acid + H+ <=> ADP + Orthophosphate + 5,10-Methenyltetrahydrofolate (R02301, EC 6.3.3.2). Catalysed by 5-formyltetrahydrofolate cyclo-ligase: AN935_12325.
Tetrahydrofolate <=> 10-Formyltetrahydrofolate. L-Methionyl-tRNA + 10-Formyltetrahydrofolate <=> Tetrahydrofolate + N-Formylmethionyl-tRNA (R03940, EC 2.1.2.9). Catalysed by methionyl-tRNA formyltransferase: AN935_08215.
Tetrahydrofolate <=> 5,10-Methenyltetrahydrofolate. 5'-Phosphoribosylglycinamide + 5,10-Methenyltetrahydrofolate + H2O <=> 5'-Phosphoribosyl-N-formylglycinamide + Tetrahydrofolate (R04326, EC 2.1.2.2). Catalysed by phosphoribosylglycinamide formyltransferase 1: AN935_03340.
Folate <=> Tetrahydrofolate. Tetrahydrofolate + 2 NADP+ <=> Folate + 2 NADPH + 2 H+ (R00940, EC 1.5.1.3). Catalysed by dihydrofolate reductase: AN935_10600.
Dihydrofolate <=> Folate. Dihydrofolate + NADP+ <=> Folate + NADPH + H+ (R02236, EC 1.5.1.3). Catalysed by dihydrofolate reductase: AN935_10600.
L-Methionine <=> 4-Methylthio-2-oxobutanoic acid. L-Methionine + H2O + Oxygen <=> 4-Methylthio-2-oxobutanoic acid + Ammonia + Hydrogen peroxide (R00648, EC 1.4.3.2). Catalysed by L-amino-acid oxidase: AN935_09885.
P1,P4-Bis(5'-adenosyl)tetraphosphate <=> ADP. P1,P4-Bis(5'-adenosyl)tetraphosphate + H2O <=> 2 ADP (R00125, EC 3.6.1.41). Catalysed by bis(5'-nucleosyl)-tetraphosphatase (symmetrical): AN935_12700.
Adenosine <=> Adenine. Adenosine + Orthophosphate <=> Adenine + alpha-D-Ribose 1-phosphate (R01561, EC 2.4.2.1). Catalysed by purine-nucleoside phosphorylase: AN935_11575; purine-nucleoside phosphorylase: AN935_10405; purine-nucleoside/S-methyl-5'-thioadenosine phosphorylase / adenosine deaminase: AN935_08035.
AMP <=> Adenine. AMP + Diphosphate <=> Adenine + 5-Phospho-alpha-D-ribose 1-diphosphate (R00190, EC 2.4.2.7). Catalysed by adenine phosphoribosyltransferase: AN935_13505.
dATP <=> dADP. dATP + Pyruvate <=> dADP + Phosphoenolpyruvate (R01138, EC 2.7.1.40). Catalysed by pyruvate kinase: AN935_14600.
dADP <=> dAMP. ATP + dAMP <=> ADP + dADP (R01547, EC 2.7.4.3). Catalysed by adenylate kinase: AN935_00695.
dAMP <=> Deoxyadenosine. dAMP + H2O <=> Deoxyadenosine + Orthophosphate (R02088, EC 3.1.3.5). Catalysed by 5'-nucleotidase: AN935_16240; 2',3'-cyclic-nucleotide 2'-phosphodiesterase / 3'-nucleotidase / 5'-nucleotidase: cpdB.
Deoxyadenosine <=> Adenine. Deoxyadenosine + Orthophosphate <=> Adenine + 2-Deoxy-D-ribose 1-phosphate (R02557, EC 2.4.2.1). Catalysed by purine-nucleoside phosphorylase: AN935_11575; purine-nucleoside phosphorylase: AN935_10405.
dAMP <=> Deoxyadenosine. ATP + Deoxyadenosine <=> ADP + dAMP (R02089, EC 2.7.1.76). Catalysed by deoxyadenosine/deoxycytidine kinase: AN935_00045.
Methanesulfonic acid <=> Sulfite. Methanesulfonic acid + Reduced FMN + Oxygen <=> FMN + Sulfite + H2O + Formaldehyde (R10206, EC 1.14.14.34, 1.14.14.5). Catalysed by alkanesulfonate monooxygenase: AN935_04625.
L-Methionine <=> L-Methionine S-oxide. L-Methionine + Thioredoxin disulfide + H2O <=> L-Methionine S-oxide + Thioredoxin (R02025, EC 1.8.4.14). Catalysed by L-methionine (R)-S-oxide reductase: AN935_14845.
Cob(I)yrinate a,c diamide <=> Adenosyl cobyrinate a,c diamide. Cob(I)yrinate a,c diamide + ATP <=> Adenosyl cobyrinate a,c diamide + Triphosphate (R05220, EC 2.5.1.17). Catalysed by cob(I)alamin adenosyltransferase: AN935_16665.
1-(5'-Phosphoribosyl)-5-amino-4-imidazolecarboxamide <=> 5-Amino-4-imidazolecarboxyamide. 1-(5'-Phosphoribosyl)-5-amino-4-imidazolecarboxamide + Diphosphate <=> 5-Amino-4-imidazolecarboxyamide + 5-Phospho-alpha-D-ribose 1-diphosphate (R04378, EC 2.4.2.7). Catalysed by adenine phosphoribosyltransferase: AN935_13505.
Hypoxanthine <=> Adenine. Adenine + H2O <=> Hypoxanthine + Ammonia (R01244, EC 3.5.4.2). Catalysed by adenine deaminase: AN935_03370, AN935_07575.
Hypoxanthine <=> Deoxyinosine. Deoxyinosine + Orthophosphate <=> Hypoxanthine + 2-Deoxy-D-ribose 1-phosphate (R02748, EC 2.4.2.1). Catalysed by purine-nucleoside phosphorylase: AN935_11575; purine-nucleoside phosphorylase: AN935_10405.
IMP <=> Hypoxanthine. IMP + Diphosphate <=> Hypoxanthine + 5-Phospho-alpha-D-ribose 1-diphosphate (R01132, EC 2.4.2.8). Catalysed by hypoxanthine phosphoribosyltransferase: AN935_00340.
IMP <=> GMP. IMP + Ammonia + NADP+ <=> GMP + NADPH + H+ (R01134, EC 1.7.1.7). Catalysed by GMP reductase: AN935_16120.
Dimethylallyl diphosphate <=> tRNA containing 6-isopentenyladenosine. Dimethylallyl diphosphate + tRNA adenine <=> Diphosphate + tRNA containing 6-isopentenyladenosine (R01122, EC 2.5.1.75). Catalysed by tRNA dimethylallyltransferase: AN935_08965.
3-Methyl-2-oxobutanoic acid <=> L-Valine. L-Valine + H2O + NAD+ <=> 3-Methyl-2-oxobutanoic acid + Ammonia + NADH + H+ (R01434, EC 1.4.1.9). Catalysed by leucine dehydrogenase: AN935_11890.
3-Methyl-2-oxobutanoic acid <=> [Dihydrolipoyllysine-residue (2-methylpropanoyl)transferase] S-(2-methylpropanoyl)dihydrolipoyllysine. 3-Methyl-2-oxobutanoic acid + Enzyme N6-(lipoyl)lysine <=> [Dihydrolipoyllysine-residue (2-methylpropanoyl)transferase] S-(2-methylpropanoyl)dihydrolipoyllysine + CO2 (R01701, EC 1.2.4.4). Catalysed by 2-oxoisovalerate dehydrogenase E1 component subunit alpha: AN935_11875; 2-oxoisovalerate dehydrogenase E1 component subunit beta: AN935_11870.
2-Oxobutanoate <=> 2-(alpha-Hydroxypropyl)thiamine diphosphate. 2-Oxobutanoate + Thiamin diphosphate <=> 2-(alpha-Hydroxypropyl)thiamine diphosphate + CO2 (R10996, EC 1.2.4.4). Catalysed by 2-oxoisovalerate dehydrogenase E1 component subunit alpha: AN935_11875; 2-oxoisovalerate dehydrogenase E1 component subunit beta: AN935_11870.
2-(alpha-Hydroxypropyl)thiamine diphosphate <=> Enzyme N6-(S-propyldihydrolipoyl)lysine. 2-(alpha-Hydroxypropyl)thiamine diphosphate + Enzyme N6-(lipoyl)lysine <=> Enzyme N6-(S-propyldihydrolipoyl)lysine + Thiamin diphosphate (R10997, EC 1.2.4.4). Catalysed by 2-oxoisovalerate dehydrogenase E1 component subunit alpha: AN935_11875; 2-oxoisovalerate dehydrogenase E1 component subunit beta: AN935_11870.
(S)-3-Methyl-2-oxopentanoic acid <=> L-Isoleucine. L-Isoleucine + NAD+ + H2O <=> (S)-3-Methyl-2-oxopentanoic acid + Ammonia + NADH + H+ (R02196, EC 1.4.1.9). Catalysed by leucine dehydrogenase: AN935_11890.
(S)-3-Methyl-2-oxopentanoic acid <=> [Dihydrolipoyllysine-residue (2-methylpropanoyl)transferase] S-(2-methylbutanoyl)dihydrolipoyllysine. (S)-3-Methyl-2-oxopentanoic acid + Enzyme N6-(lipoyl)lysine <=> [Dihydrolipoyllysine-residue (2-methylpropanoyl)transferase] S-(2-methylbutanoyl)dihydrolipoyllysine + CO2 (R04225, EC 1.2.4.4). Catalysed by 2-oxoisovalerate dehydrogenase E1 component subunit alpha: AN935_11875; 2-oxoisovalerate dehydrogenase E1 component subunit beta: AN935_11870.
(S)-2-Methylbutanoyl-CoA <=> [Dihydrolipoyllysine-residue (2-methylpropanoyl)transferase] S-(2-methylbutanoyl)dihydrolipoyllysine. (S)-2-Methylbutanoyl-CoA + Enzyme N6-(dihydrolipoyl)lysine <=> CoA + [Dihydrolipoyllysine-residue (2-methylpropanoyl)transferase] S-(2-methylbutanoyl)dihydrolipoyllysine (R03174, EC 2.3.1.168). Catalysed by 2-oxoisovalerate dehydrogenase E2 component (dihydrolipoyl transacylase): AN935_11865.
alpha-D-Glucose <=> D-Fructose (R00878, EC 5.3.1.5). Catalysed by xylose isomerase: AN935_09135.
D-Fructose <=> D-Fructose 6-phosphate. ATP + D-Fructose <=> ADP + D-Fructose 6-phosphate (R00760, EC 2.7.1.4). Catalysed by fructokinase: AN935_03040, AN935_03170.
D-Fructose 1-phosphate <=> Glycerone phosphate. D-Fructose 1-phosphate <=> Glycerone phosphate + D-Glyceraldehyde (R02568, EC 4.1.2.13). Catalysed by fructose-bisphosphate aldolase, class II: AN935_18790.
D-Fructose 1-phosphate <=> D-Fructose 1,6-bisphosphate. ATP + D-Fructose 1-phosphate <=> ADP + D-Fructose 1,6-bisphosphate (R13203, EC 2.7.1.56). Catalysed by 1-phosphofructokinase: AN935_07510.
D-Mannose <=> D-Mannose 6-phosphate. Protein N(pi)-phospho-L-histidine + D-Mannose <=> Protein histidine + D-Mannose 6-phosphate (R02630, EC 2.7.1.191). Catalysed by mannose PTS system EIIBCA component: AN935_06215.
D-Fructose <=> D-Fructose 1-phosphate. Protein N(pi)-phospho-L-histidine + D-Fructose <=> Protein histidine + D-Fructose 1-phosphate (R03232, EC 2.7.1.202). Catalysed by fructose PTS system EIIBC or EIIC component: AN935_07515.
alpha-D-Glucose <=> beta-D-Glucose (R01602, EC 5.1.3.3). Catalysed by aldose 1-epimerase: AN935_09575.
beta-D-Glucose <=> beta-D-Glucose 6-phosphate. ATP + beta-D-Glucose <=> ADP + beta-D-Glucose 6-phosphate (R01600, EC 2.7.1.2). Catalysed by glucokinase: AN935_12305.
alpha-D-Glucose <=> Dextrin. Dextrin + H2O <=> D-Glucose + Dextrin (R01791, EC 3.2.1.10). Catalysed by oligo-1,6-glucosidase: AN935_01460, AN935_17385.
alpha-D-Glucose 6-phosphate <=> alpha-D-Glucose. Protein N(pi)-phospho-L-histidine + D-Glucose <=> Protein histidine + alpha-D-Glucose 6-phosphate (R02738, EC 2.7.1.199). Catalysed by sugar PTS system EIIA component: AN935_10820; glucose PTS system EIICBA or EIICB component: AN935_07255.
CTP <=> CMP. CTP + H2O <=> CMP + Diphosphate (R00515, EC 3.6.1.-). Catalysed by nucleoside triphosphate pyrophosphatase: AN935_14005.
CMP <=> Cytidine. CMP + H2O <=> Cytidine + Orthophosphate (R00511, EC 3.1.3.5). Catalysed by 5'-nucleotidase: AN935_16240; 2',3'-cyclic-nucleotide 2'-phosphodiesterase / 3'-nucleotidase / 5'-nucleotidase: cpdB.
Cytidine <=> Uridine. Cytidine + H2O <=> Uridine + Ammonia (R01878, EC 3.5.4.5). Catalysed by cytidine deaminase: AN935_12525.
Cytidine <=> Cytosine. Cytidine + Orthophosphate <=> Cytosine + alpha-D-Ribose 1-phosphate (R02296, EC 2.4.2.2). Catalysed by pyrimidine-nucleoside phosphorylase: deoA.
CMP <=> Cytidine. ATP + Cytidine <=> ADP + CMP (R00513, EC 2.7.1.48). Catalysed by uridine kinase: AN935_13350.
CMP <=> Cytidine. UTP + Cytidine <=> UDP + CMP (R00516). Catalysed by uridine kinase: AN935_13350.
CMP <=> Cytidine. GTP + Cytidine <=> GDP + CMP (R00517, EC 2.7.1.48). Catalysed by uridine kinase: AN935_13350.
CMP <=> Cytidine. dATP + Cytidine <=> dADP + CMP (R01548). Catalysed by uridine kinase: AN935_13350.
CMP <=> Cytidine. dGTP + Cytidine <=> dGDP + CMP (R02091). Catalysed by uridine kinase: AN935_13350.
CMP <=> Cytidine. dCTP + Cytidine <=> dCDP + CMP (R02371). Catalysed by uridine kinase: AN935_13350.
CMP <=> Cytidine. dUTP + Cytidine <=> dUDP + CMP (R02372). Catalysed by uridine kinase: AN935_13350.
CDP <=> CMP. ATP + CMP <=> ADP + CDP (R00512, EC 2.7.4.25). Catalysed by CMP/dCMP kinase: AN935_11160.
dUDP <=> dUMP. ATP + dUMP <=> ADP + dUDP (R02098, EC 2.7.4.9). Catalysed by dTMP kinase: AN935_00125.
dUMP <=> dCMP. dCMP + H2O <=> dUMP + Ammonia (R01663, EC 3.5.4.12). Catalysed by dCMP deaminase: AN935_12675.
L-Lysine <=> (3S)-3,6-Diaminohexanoate (R00461, EC 5.4.3.2). Catalysed by lysine 2,3-aminomutase: AN935_10455.
D-Lysine <=> 6-Amino-2-oxohexanoate. D-Lysine + 2-Oxo acid <=> 6-Amino-2-oxohexanoate + D-Amino acid (R02851, EC 2.6.1.21). Catalysed by D-alanine transaminase: AN935_05055.
L-Serine <=> D-Serine (R00589, EC 5.1.1.10). Catalysed by amino-acid racemase: AN935_17320.
D-Serine <=> Pyruvate. D-Serine <=> Pyruvate + Ammonia (R00221, EC 4.3.1.18). Catalysed by D-serine dehydratase: AN935_11725.
L-Serine <=> Dehydroalanine. L-Serine <=> Dehydroalanine + H2O (R00590, EC 4.3.1.17). Catalysed by L-serine dehydratase: AN935_08275, AN935_08280.
L-Serine <=> 5,10-Methylenetetrahydromethanopterin. L-Serine + 5,6,7,8-Tetrahydromethanopterin <=> 5,10-Methylenetetrahydromethanopterin + Glycine + H2O (R09099, EC 2.1.2.1). Catalysed by glycine hydroxymethyltransferase: AN935_18675.
Chitosan <=> D-Glucosaminide. Chitosan + H2O <=> D-Glucosaminide + Chitosan (R02833, EC 3.2.1.132). Catalysed by chitosanase: AN935_13095.
Chitobiose <=> N-Acetyl-D-glucosamine. Chitobiose + H2O <=> 2 N-Acetyl-D-glucosamine (R00022, EC 3.2.1.52). Catalysed by beta-N-acetylhexosaminidase: AN935_00865.
Uroporphyrinogen I <=> Coproporphyrinogen I. Uroporphyrinogen I <=> Coproporphyrinogen I + 4 CO2 (R04972, EC 4.1.1.37). Catalysed by uroporphyrinogen decarboxylase: AN935_05280.
Heme <=> Heme O. Heme + H2O + trans,trans-Farnesyl diphosphate <=> Heme O + Diphosphate (R07411, EC 2.5.1.141). Catalysed by heme o synthase: AN935_06260, AN935_07775.
Heme O <=> Heme A. Heme O + H2O + 2 Acceptor <=> Heme A + 2 Reduced acceptor (R07412, EC 1.17.99.9). Catalysed by heme a synthase: AN935_07770.
Hydroxyproline <=> L-1-Pyrroline-3-hydroxy-5-carboxylate. Hydroxyproline + NAD+ <=> L-1-Pyrroline-3-hydroxy-5-carboxylate + NADH + H+ (R03291, EC 1.5.1.2). Catalysed by pyrroline-5-carboxylate reductase: AN935_06720, AN935_09640, AN935_11740.
Hydroxyproline <=> L-1-Pyrroline-3-hydroxy-5-carboxylate. Hydroxyproline + NADP+ <=> L-1-Pyrroline-3-hydroxy-5-carboxylate + NADPH + H+ (R03293, EC 1.5.1.2). Catalysed by pyrroline-5-carboxylate reductase: AN935_06720, AN935_09640, AN935_11740.
L-Proline <=> D-Proline (R01255, EC 5.1.1.4). Catalysed by proline racemase: AN935_02680.
alpha-D-Ribose 1-phosphate <=> D-Ribose 5-phosphate (R01057, EC 5.4.2.2, 5.4.2.7). Catalysed by phosphoglucomutase: AN935_04870; phosphopentomutase: AN935_11580.
UMP <=> UTP. UTP + H2O <=> UMP + Diphosphate (R00662, EC 3.6.1.-). Catalysed by nucleoside triphosphate pyrophosphatase: AN935_14005.
UMP <=> Uridine. UMP + H2O <=> Uridine + Orthophosphate (R00963, EC 3.1.3.5). Catalysed by 5'-nucleotidase: AN935_16240; 2',3'-cyclic-nucleotide 2'-phosphodiesterase / 3'-nucleotidase / 5'-nucleotidase: cpdB.
UMP <=> Uracil. UMP + Diphosphate <=> Uracil + 5-Phospho-alpha-D-ribose 1-diphosphate (R00966, EC 2.4.2.9). Catalysed by uracil phosphoribosyltransferase: upp (AN935_18670); pyrimidine operon attenuation protein / uracil phosphoribosyltransferase: AN935_08085.
UMP <=> Uridine. UTP + Uridine <=> UDP + UMP (R00967). Catalysed by uridine kinase: AN935_13350.
UMP <=> Uridine. GTP + Uridine <=> GDP + UMP (R00968, EC 2.7.1.48). Catalysed by uridine kinase: AN935_13350.
UMP <=> Uridine. ITP + Uridine <=> IDP + UMP (R00970). Catalysed by uridine kinase: AN935_13350.
UMP <=> Uridine. dGTP + Uridine <=> dGDP + UMP (R01880). Catalysed by uridine kinase: AN935_13350.
UMP <=> Uridine. dTTP + Uridine <=> dTDP + UMP (R02097). Catalysed by uridine kinase: AN935_13350.
UMP <=> Uridine. dCTP + Uridine <=> dCDP + UMP (R02327). Catalysed by uridine kinase: AN935_13350.
UMP <=> Uridine. dUTP + Uridine <=> dUDP + UMP (R02332). Catalysed by uridine kinase: AN935_13350.
Thiamin diphosphate <=> Thiamin monophosphate. Thiamin diphosphate + H2O <=> Thiamin monophosphate + Orthophosphate (R00615, EC 3.6.1.-). Catalysed by ribosome biogenesis GTPase / thiamine phosphate phosphatase: AN935_08240.
Thiamin diphosphate <=> Thiamin triphosphate. Thiamin diphosphate + ADP <=> Thiamin triphosphate + AMP (R11319, EC 2.7.4.3). Catalysed by adenylate kinase: AN935_00695.
Inositol 1-phosphate <=> myo-Inositol. Inositol 1-phosphate + H2O <=> myo-Inositol + Orthophosphate (R01185, EC 3.1.3.25). Catalysed by myo-inositol-1(or 4)-monophosphatase: AN935_00815, AN935_07655.
myo-Inositol <=> 2,4,6/3,5-Pentahydroxycyclohexanone. myo-Inositol + NAD+ <=> 2,4,6/3,5-Pentahydroxycyclohexanone + NADH + H+ (R01183, EC 1.1.1.18). Catalysed by myo-inositol 2-dehydrogenase / D-chiro-inositol 1-dehydrogenase: AN935_02870, AN935_13590, AN935_20195.
2,4,6/3,5-Pentahydroxycyclohexanone <=> 3D-3,5/4-Trihydroxycyclohexane-1,2-dione. 2,4,6/3,5-Pentahydroxycyclohexanone <=> 3D-3,5/4-Trihydroxycyclohexane-1,2-dione + H2O (R02782, EC 4.2.1.44). Catalysed by inosose dehydratase: AN935_09700, AN935_20205.
3D-3,5/4-Trihydroxycyclohexane-1,2-dione <=> 5-Deoxy-D-glucuronate. 3D-3,5/4-Trihydroxycyclohexane-1,2-dione + H2O <=> 5-Deoxy-D-glucuronate (R08603, EC 3.7.1.22). Catalysed by 3D-(3,5/4)-trihydroxycyclohexane-1,2-dione acylhydrolase (decyclizing): AN935_20210.
5-Deoxy-D-glucuronate <=> 2-Deoxy-5-keto-D-gluconic acid (R08503, EC 5.3.1.30). Catalysed by 5-deoxy-glucuronate isomerase: AN935_20220.
Links Menaquinol and Menaquinone. 2 Menaquinol + Oxygen + n H+ <=> 2 Menaquinone + 2 H2O + n H+ (R09492, EC 7.1.1.5). Catalysed by cytochrome aa3-600 menaquinol oxidase subunit II: AN935_19305; cytochrome aa3-600 menaquinol oxidase subunit I: AN935_19300; cytochrome aa3-600 menaquinol oxidase subunit III: AN935_19295; cytochrome aa3-600 menaquinol oxidase subunit IV: AN935_19290.
Menaquinone <=> Menaquinol. Menaquinone + H+ + NADH <=> Menaquinol + NAD+ (R02964, EC 1.6.5.2). Catalysed by NAD(P)H dehydrogenase (quinone): AN935_04720.
